1341656.4 (emmamglass/Bacterial_Pathogens_GENRE_Database): Lysine biosynthesis
Organism: Francisella tularensis subsp. tularensis str. SCHU S4 substr. NR-28534
5 reactions and 12 genes.
The model file names no subsystems; reactions are grouped by the subsystem or pathway that their identifiers have in BiGG, VMH, KEGG or MetaCyc, so a group may be only a fragment of its pathway.
Gene identifiers with a prefix, such as ftl:FTL_0272, appear to be sequence matches in KEGG and can belong to other species.

- meso-2,6-Diaminopimelate + H+ => CO2 + L-Lysine in the cytosol. DAP-decarboxylase (EC 4.1.1.20), encoded by ftu:FTT_0027c or ftl:FTL_0272 or ftq:RO31_1785.
- Saccharopine + H2O + NAD <=> NADH + 2-Oxoglutarate + L-Lysine + H+ in the cytosol. N6-(L-1,3-Dicarboxypropyl)-L-Lysine:Nad+ Oxidoreductase (L-Lysine-Forming) (EC 1.5.1.7), encoded by bxe:Bxe_A1992 or rle:RL0376.
- L-2-Aminoadipate + 2-Oxoglutarate <=> L-Glutamate + 2-Oxoadipate in the cytosol. 2-Aminoadipic Aminotransferase (EC 2.6.1.39), encoded by otk:C6570_02750.
- UDP-N-acetylmuramoyl-L-alanyl-D-glutamate + ATP + meso-2,6-Diaminopimelate => UDP-N-acetylmuramoyl-L-alanyl-D-gamma-glutamyl-meso-2-6-diaminopimelate + ADP + Phosphate + H+ in the cytosol. Udp-N-Acetylmuramoyl-L-Alanyl-D-Glutamate:(L)-Meso-2,6-Diaminoheptanedioate Gamma-Ligase (Adp-Forming) (EC 6.3.2.13), encoded by mrm:A7982_03229 or lmt:LMRG_01187 or ftu:FTT_0420.
- UDP-N-acetylmuramoyl-L-alanyl-D-gamma-glutamyl-meso-2-6-diaminopimelate + ATP + Ala-Ala <=> UDP-N-acetylmuramoyl-L-alanyl-D-glutamyl-6-carboxy-L-lysyl-D-alanyl- D-alanine + ADP + Phosphate + H+ in the cytosol. UDP-N-acetylmuramoyl-L-alanyl-D-glutamyl-meso-2,6-diaminopimeloyl-D-alanyl-D-alanine synthetase (EC 6.3.2.10, 6.3.2.15), encoded by halk:CUU95_12670 or net:Neut_0908 or ftu:FTT_0422.